Model Exported from COBRA Toolbox (emilpaulitz/PCM): photorespiration
Organism: an organism or community that the file does not name
6 reactions and 15 genes.

1. 5,10-Methylenetetrahydrofolate:glycine hydroxymethyltransferase, EC 2.1.2.1
   H2O, water + Glycine + 5,10-Methylenetetrahydrofolate <-> Serine + 5,6,7,8-Tetrahydrofolate  (chloroplast)
   Genes: GH714_012971 or GH714_013013

2. dihydrolipoylprotein:NAD+ oxidoreductase, EC 1.8.1.4
   NAD+ + (R)-N6-dihydrolipoyl-L-lysyl-(protein) <-> NADH + H+, proton + (R)-N6-lipoyl-L-lysyl-[protein]  (chloroplast)
   Genes: (lcl_JAAGAX010000008.1_prot_KAF2304924.1_2105 or lcl_JAAGAX010000008.1_prot_KAF2304948.1_2081) and (lcl_JAAGAX010000006.1_prot_KAF2310324.1_1254 or lcl_JAAGAX010000006.1_prot_KAF2312702.1_45) and At2g35370 and lcl_JAAGAX010000009.1_prot_KAF2304345.1_727

3. glycerate transporter
   Glycerate [chloroplast] <-> D-glycerate [cytosol] + photorespiration exchange constraint [chloroplast]

4. glycolate transporter
   Glycolate [chloroplast] <-> Glycolate [cytosol] + photorespiration exchange constraint [chloroplast]

5. RuBisCO, EC 4.1.1.39
   O2, oxygen + Ribulose 1,5-bisphosphate + 3 rubisco carboxylation/oxygenation constraint -> 2 H+, proton + 3-Phosphoglycerate + 2-Phosphoglycolate  (chloroplast)
   Genes: (rbcL_GeneID:10351912_ribulose and At1g67090) or (rbcL_GeneID:10351912_ribulose and At5g38410) or (rbcL_GeneID:10351912_ribulose and At5g38420) or (rbcL_GeneID:10351912_ribulose and At5g38430)
   KEGG R03140

6. 2-phosphoglycolate phosphohydrolase, EC 3.1.3.18
   H2O, water + 2-Phosphoglycolate -> Orthophosphate + Glycolate  (chloroplast)
   Genes: lcl_JAAGAX010000017.1_prot_KAF2286399.1_2077 or lcl_JAAGAX010000017.1_prot_KAF2286418.1_2058

Genes: GH714_012971, GH714_013013, lcl_JAAGAX010000017.1_prot_KAF2286399.1_2077, lcl_JAAGAX010000017.1_prot_KAF2286418.1_2058, lcl_JAAGAX010000008.1_prot_KAF2304924.1_2105, lcl_JAAGAX010000008.1_prot_KAF2304948.1_2081, lcl_JAAGAX010000006.1_prot_KAF2310324.1_1254, lcl_JAAGAX010000006.1_prot_KAF2312702.1_45, At2g35370, lcl_JAAGAX010000009.1_prot_KAF2304345.1_727, rbcL_GeneID:10351912_ribulose, At1g67090, At5g38410, At5g38420, At5g38430